. (ModelSEED/MicrobiomeNotebooks): Reactions with no subsystem (part 1 of 2)
Organism: an organism or community that the file does not name
264 reactions and 311 genes.

- ATP + CoA + fa6 -> PPi + AMP + fa6coa in the cytosol. FACOAL160(ISO) (EC 6.2.1.3), encoded by DMFJNH_00060 or DMFJNH_02685 or DMFJNH_06755 or DMFJNH_16785 or DMFJNH_19680 or DMFJNH_21450.
- 24 CDPglycerol + Diglucosyl-1,2 diisohexadecanoylglycerol <-> 24 CMP + 24 H+ + Isohexadecanoyllipoteichoic acid (n=24), linked, unsubstituted in the cytosol. isohexadecanoyl-lipoteichoic acid synthesis (n=24), linked, unsubstituted (EC 2.7.8.12), encoded by DMFJNH_03410 or DMFJNH_23540 or DMFJNH_23545.
- 24 UDP-glucose + Isohexadecanoyllipoteichoic acid (n=24), linked, unsubstituted <-> 24 UDP + Isohexadecanoyllipoteichoic acid (n=24), linked, glucose substituted in the cytosol. isohexadecanoyl-lipoteichoic acid synthesis (n=24), linked, glucose substituted (EC 2.4.1.52), encoded by DMFJNH_21420.
- 24 UDP-N-acetylglucosamine + Isohexadecanoyllipoteichoic acid (n=24), linked, unsubstituted <-> 24 UDP + Isohexadecanoyllipoteichoic acid (n=24), linked, N-acetyl-D-glucosamine in the cytosol. isohexadecanoyl-lipoteichoic acid synthesis (n=24), linked, N-acetylglucosamine substituted (EC 2.7.8.-), encoded by DMFJNH_14810 or DMFJNH_03455 or DMFJNH_13090 or DMFJNH_20160.
- CoA + Myristoyl-ACP <-> Myristoyl-CoA + ACP in the cytosol. [Acyl-carrier-protein] acetyltransferase, encoded by DMFJNH_19115.
- CoA + H+ + Octodecanoyl-ACP <-> strcoa + ACP in the cytosol. stearyl-ACP:[acyl-carrier-protein] transferase (EC 2.3.1.3), encoded by DMFJNH_26100.
- ATP + ACP + hexadecenoate -> PPi + AMP + 2 H+ + Hexadecenoyl-ACP in the cytosol. acyl-[acyl-carrier-protein] synthetase  (n-C16:1) (EC 6.2.1.20), encoded by DMFJNH_05705 or DMFJNH_21455 or DMFJNH_21470.
- ATP + ddca + ACP -> PPi + AMP + H+ + Dodecanoyl-ACP in the cytosol. laurate-[acyl-carrier-protein] ligase (EC 6.2.1.20), encoded by DMFJNH_05705 or DMFJNH_21455 or DMFJNH_21470.
- Glycerol-3-phosphate + Dodecanoyl-ACP -> ACP + 1-dodecanoyl-sn-glycerol 3-phosphate in the cytosol. glycerol-3-phosphate acyltransferase (C12:0) (EC 2.3.1.15), encoded by DMFJNH_05705 or DMFJNH_21455 or DMFJNH_21470.
- ATP + ACP + tetradecenoate -> PPi + AMP + 2 H+ + Tetradecenoyl-ACP in the cytosol. acyl-[acyl-carrier-protein] synthetase  (n-C14:1) (EC 6.2.1.20), encoded by DMFJNH_05705 or DMFJNH_21455 or DMFJNH_21470.
- 2 H+ + Glycerol-3-phosphate + Tetradecenoyl-ACP -> ACP + 1-tetradec-7-enoyl-sn-glycerol 3-phosphate in the cytosol. glycerol-3-phosphate acyltransferase (C14:1) (EC 2.3.1.15), encoded by DMFJNH_05705 or DMFJNH_21455 or DMFJNH_21470.
- 0.0332 DNA + 0.6256 Protein + 0.2202 mRNA + 0.00548423 CoM + 0.00548423 5-O-({[(2S)-1-{[(1S)-1-carboxylato-4-{[(1S)-1-carboxylato-4-{[(1S)-1,3-dicarboxylatopropyl]amino}-4-oxobutyl]amino}-4-oxobutyl]amino}-1-oxopropan-2-yl]oxy}phosphinato)-1-deoxy-1-(8-hydroxy-2,4-dioxo-2H-pyrimido[4,5-b]quinolin-3-id-10(4H)-yl)-D-ribitol + 0.00548423 Calomide + 0.00548423 HTP + 0.00548423 Tetrahydrofolate + 0.00548423 Acetyl-CoA + 0.00548423 CoA + 0.00548423 NAD + 0.00548423 NADH + 0.00548423 NADP + 0.00548423 NADPH + 0.00548423 Succinyl-CoA + 0.00548423 methanofuran b + 0.00548423 Putrescine + 0.00548423 Spermidine + 0.00548423 ACP + 0.0106068 2,3-bis-O-geranylgeranyl-sn-glycero-1-phosphoethanolamine + 0.0106068 (2S)-2,3-bis{[(3R,7R,11R)-3,7,11,15-tetramethylhexadecyl]oxy}propyl (1S,2R,3S,4S,5R,6R)-2,3,4,6-tetrahydroxy-5-(phosphonatooxy)cyclohexyl phosphate + 0.0106068 2,3-O-diphytanyl-sn-glycero-1-phospho-myo-inositol + 0.0106068 2,3-O-phytanyl-sn-glycero-1-phosphoethanolamine + 0.0106068 (2S,8S,12E,16E,20E)-2-azaniumyl-13,17,21,25-tetramethyl-5-oxido-8-{[(2E,6E,10E)-3,7,11,15-tetramethylhexadeca-2,6,10,14-tetraen-1-yl]oxy}-4,6,10-trioxa-5-phosphahexacosa-12,16,20,24-tetraen-1-oate 5-oxide + 0.0106068 (2S,8S,13R,17R,21R)-2-azaniumyl-13,17,21,25-tetramethyl-5-oxido-8-{[(3R,7R,11R)-3,7,11,15-tetramethylhexadecyl]oxy}-4,6,10-trioxa-5-phosphahexacosan-1-oate 5-oxide + 0.00432681 UDP-glucose + 0.00432681 UDP-galactose + 0.00432681 UDP-N-acetyl-D-galactosamine + 0.00432681 UDPglucuronate + 40 ATP + 40 H2O -> 0.00548423 Dimethylbenzimidazole + 0.00548423 Cobinamide + 39.9945 ADP + 0.00548423 apo-ACP + 39.9945 Phosphate + 40 H+ + Biomass in the cytosol. GramNegativeBiomass, no gene assigned.
- H2O + Diisohexadecanoylphosphatidylglycerophosphate -> Phosphate + H+ + Diisohexadecanoylphosphatidylglycerol in the cytosol. isohexadecanoyl-Phosphatidylglycerophosphate phosphohydrolase (EC 3.1.3.27), encoded by DMFJNH_22435.
- H2O + gly-asp-L <-> Glycine + L-Aspartate in the cytosol. aminopeptidase (EC 3.4.13.18), encoded by DMFJNH_02105 or DMFJNH_19990.
- H2O + Gly-Phe <-> Glycine + L-Phenylalanine in the cytosol. Gly-Phe aminopeptidase (EC 3.4.11.2), encoded by DMFJNH_02105 or DMFJNH_19990.
- H2O + L-alanylglycine <-> Glycine + L-Alanine in the cytosol. aminopeptidase (EC 3.4.13.18), encoded by DMFJNH_02105 or DMFJNH_19990.
- H2O + Gly-Tyr <-> Glycine + L-Tyrosine in the cytosol. Gly-Try aminopeptidase (EC 3.4.11.2), encoded by DMFJNH_02105 or DMFJNH_19990.
- H2O + Gly-Gln <-> Glycine + L-Glutamine in the cytosol. aminopeptidase (EC 3.4.13.18), encoded by DMFJNH_02105 or DMFJNH_19990.
- H2O + Gly-Cys <-> Glycine + L-Cysteine in the cytosol. Gly-Cys aminopeptidase (EC 3.4.11.2), encoded by DMFJNH_02105 or DMFJNH_19990.
- H2O + gly-glu-L <-> L-Glutamate + Glycine in the cytosol. methionyl aminopeptidase, encoded by DMFJNH_02105 or DMFJNH_19990.
- ATP + L-Glutamate + 10-Formyltetrahydrofolate -> ADP + Phosphate + H+ + 10-Formyl-THF-L-glutamate in the cytosol. 10-Formyltetrahydrofolate:L-glutamate ligase (ADP-forming) (EC 6.3.2.12, 6.3.2.17), encoded by DMFJNH_21340 and DMFJNH_21340.
- 0.760143 L-Alanine + 27.7021 H2O + 35.617 ATP + 0.437749 L-Arginine + 0.356744 L-Asparagine + 0.356744 L-Aspartate + 0.135503 L-Cysteine + 0.38947 L-Glutamine + 0.38947 L-Glutamate + 0.9066 Glycine + 0.140237 L-Histidine + 0.429905 L-Isoleucine + 0.666697 L-Leucine + 0.507799 L-Lysine + 0.227461 L-Methionine + 0.274117 L-Phenylalanine + 0.327128 L-Proline + 0.319284 L-Serine + 0.375405 L-Threonine + 0.0841142 L-Tryptophan + 0.204066 L-Tyrosine + 0.626262 L-Valine -> Protein + 35.617 ADP + 35.617 Phosphate + 35.617 H+ in the cytosol. Protein synthesis (B. subtilis), encoded by DMFJNH_03710 and DMFJNH_20935 and DMFJNH_16285 and DMFJNH_02175 and DMFJNH_02700 and DMFJNH_01395 and DMFJNH_02140 and DMFJNH_05665 and DMFJNH_16295 and DMFJNH_08540 and DMFJNH_08600 and DMFJNH_02355 and DMFJNH_18495 and DMFJNH_02135 and DMFJNH_02155 and DMFJNH_02185 and DMFJNH_06055 and DMFJNH_22900 and DMFJNH_02125 and DMFJNH_20060 and DMFJNH_02150 and DMFJNH_05050 and DMFJNH_02070 and DMFJNH_02210 and DMFJNH_18500 and DMFJNH_24190 and DMFJNH_09265 and DMFJNH_04640 and DMFJNH_08590 and DMFJNH_07655 and DMFJNH_02130 and DMFJNH_10990 and DMFJNH_11000 and DMFJNH_02215 and DMFJNH_26930 and DMFJNH_02250 and DMFJNH_02170 and DMFJNH_11190 and DMFJNH_02165 and DMFJNH_02225 and DMFJNH_23290 and DMFJNH_19030 and DMFJNH_02230 and DMFJNH_02115 and DMFJNH_02120 and DMFJNH_02145 and DMFJNH_02195 and DMFJNH_02080 and DMFJNH_02160 and DMFJNH_02260 and DMFJNH_02265 and DMFJNH_00105 and DMFJNH_08960 and DMFJNH_00100 and DMFJNH_08605 and DMFJNH_02255 and DMFJNH_02095 and DMFJNH_02090 and DMFJNH_16300 and DMFJNH_02190 and DMFJNH_12775 and DMFJNH_02180 and DMFJNH_08340 and DMFJNH_02205 and DMFJNH_02085 and DMFJNH_02200 and DMFJNH_23410 and DMFJNH_00095 and DMFJNH_10995 and DMFJNH_18745 and DMFJNH_02320 and DMFJNH_03145 and DMFJNH_08610.
- H2O + ala-L-glu-L <-> L-Glutamate + L-Alanine in the cytosol. methionyl aminopeptidase, encoded by DMFJNH_02105 or DMFJNH_19990.
- H2O + ala-L-Thr-L <-> L-Alanine + L-Threonine in the cytosol. methionyl aminopeptidase, encoded by DMFJNH_02105 or DMFJNH_19990.
- H2O + ala-L-asp-L <-> L-Alanine + L-Aspartate in the cytosol. aminopeptidase (EC 3.4.13.18), encoded by DMFJNH_02105 or DMFJNH_19990.
- H2O + Ala-His <-> L-Alanine + L-Histidine in the cytosol. aminopeptidase (EC 3.4.13.18), encoded by DMFJNH_02105 or DMFJNH_19990.
- H2O + H+ + met-L-ala-L <-> L-Alanine + L-Methionine in the cytosol. methionyl aminopeptidase, encoded by DMFJNH_02105 or DMFJNH_19990.
- H2O + L-Methionine + trdox <-> trdrd + L-Methionine (R)-S-oxide in the cytosol. L-methionine:thioredoxin-disulfide S-oxidoreductase [L-methionine (R)-S-oxide-forming] (EC 1.8.4.14), encoded by DMFJNH_24035.
- H2S2O3 + O-Acetyl-L-serine + trdrd -> Acetate + H+ + Sulfite + L-Cysteine + trdox in the cytosol. O3-acetyl-L-serine:thiosulfate 2-amino-2-carboxyethyltransferase (reducing, L-cysteine-forming) (EC 2.5.1.47, 2.5.1.49), encoded by DMFJNH_04415 or DMFJNH_24245.
- 7-oxoheptanoic acid + NADH + H+ + L-Cysteine -> 7-mercaptoheptanoic acid + NAD + L-Serine in the cytosol. 7-mercaptoheptanoate synthase, no gene assigned.
- L-Serine + CDP-1,2-diisohexadecanoylglycerol -> CMP + 2 H+ + Diisohexadecanoylphosphatidylserine in the cytosol. isohexadecanoyl-CDPdiacylglycerol-serine O-phosphatidyltransferase (EC 2.7.8.8), encoded by DMFJNH_00445.
- 2 H+ + Diisohexadecanoylphosphatidylserine -> CO2 + Diisohexadecanoylphosphatidylethanolamine in the cytosol. isohexadecanoyl-phosphatidylserine decarboxylase (EC 4.1.1.65), encoded by DMFJNH_00440.
- L-Serine + CDP-1,2-diisotetradecanoylglycerol -> CMP + 2 H+ + Diisotetradecanoylphosphatidylserine in the cytosol. isotetradecanoyl-CDPdiacylglycerol-serine O-phosphatidyltransferase (EC 2.7.8.8), encoded by DMFJNH_00445.
- 2 H+ + Diisotetradecanoylphosphatidylserine -> CO2 + Diisotetradecanoylphosphatidylethanolamine in the cytosol. isotetradecanoyl-phosphatidylserine decarboxylase (EC 4.1.1.65), encoded by DMFJNH_00440.
- L-Serine + CDP-1,2-ditetradecanoylglycerol -> CMP + 2 H+ + phosphatidylserine ditetradecanoyl in the cytosol. Phosphatidylserine syntase (n-C14:0) (EC 2.7.8.8), encoded by DMFJNH_00445.
- 2 H+ + phosphatidylserine ditetradecanoyl -> CO2 + phosphatidylethanolamine ditetradecanoyl in the cytosol. Phosphatidylserine decarboxylase (n-C14:0) (EC 4.1.1.65), encoded by DMFJNH_00440.
- L-Serine + CDP-1,2-dihexadec-9-enoylglycerol -> CMP + 2 H+ + phosphatidylserine dihexadec-9-enoyl in the cytosol. Phosphatidylserine syntase (n-C16:1) (EC 2.7.8.8), encoded by DMFJNH_00445.
- 2 H+ + phosphatidylserine dihexadec-9-enoyl -> CO2 + phosphatidylethanolamine dihexadec-9enoyl in the cytosol. Phosphatidylserine decarboxylase (n-C16:1) (EC 4.1.1.65), encoded by DMFJNH_00440.
- L-Serine + CDP-1,2-dianteisopentadecanoylglycerol -> CMP + 2 H+ + Dianteisopentadecanoylphosphatidylserine in the cytosol. anteisopentadecanoyl-CDPdiacylglycerol-serine O-phosphatidyltransferase (EC 2.7.8.8), encoded by DMFJNH_00445.
- 2 H+ + Dianteisopentadecanoylphosphatidylserine -> CO2 + Dianteisopentadecanoylphosphatidylethanolamine in the cytosol. anteisopentadecanoyl-phosphatidylserine decarboxylase (EC 4.1.1.65), encoded by DMFJNH_00440.
- L-Serine + CDP-1,2-dianteisoheptadecanoylglycerol -> CMP + 2 H+ + Dianteisoheptadecanoylphosphatidylserine in the cytosol. anteisoheptadecanoyl-CDPdiacylglycerol-serine O-phosphatidyltransferase (EC 2.7.8.8), encoded by DMFJNH_00445.
- 2 H+ + Dianteisoheptadecanoylphosphatidylserine -> CO2 + Dianteisoheptadecanoylphosphatidylethanolamine in the cytosol. anteisoheptadecanoyl-phosphatidylserine decarboxylase (EC 4.1.1.65), encoded by DMFJNH_00440.
- L-Serine + CDP-1,2-dioctadecanoylglycerol -> CMP + 2 H+ + phosphatidylserine dioctadecanoyl in the cytosol. Phosphatidylserine syntase (n-C18:0) (EC 2.7.8.8), encoded by DMFJNH_00445.
- 2 H+ + phosphatidylserine dioctadecanoyl -> CO2 + phosphatidylethanolamine dioctadecanoyl in the cytosol. Phosphatidylserine decarboxylase (n-C18:0) (EC 4.1.1.65), encoded by DMFJNH_00440.
- L-Serine + CDP-1,2-didodecanoylglycerol -> CMP + 2 H+ + phosphatidylserine didodecanoyl in the cytosol. Phosphatidylserine syntase (n-C12:0) (EC 2.7.8.8), encoded by DMFJNH_00445.
- 2 H+ + phosphatidylserine didodecanoyl -> CO2 + phosphatidylethanolamine didodecanoyl in the cytosol. Phosphatidylserine decarboxylase (n-C12:0) (EC 4.1.1.65), encoded by DMFJNH_00440.
- L-Serine + CDP-1,2-diisopentadecanoylglycerol -> CMP + 2 H+ + Diisopentadecanoylphosphatidylserine in the cytosol. isopentadecanoyl-CDPdiacylglycerol-serine O-phosphatidyltransferase (EC 2.7.8.8), encoded by DMFJNH_00445.
- 2 H+ + Diisopentadecanoylphosphatidylserine -> CO2 + Diisopentadecanoylphosphatidylethanolamine in the cytosol. isopentadecanoyl-phosphatidylserine decarboxylase (EC 4.1.1.65), encoded by DMFJNH_00440.
- L-Serine + CDP-1,2-diisoheptadecanoylglycerol -> CMP + 2 H+ + Diisoheptadecanoylphosphatidylserine in the cytosol. isoheptadecanoyl-CDPdiacylglycerol-serine O-phosphatidyltransferase (EC 2.7.8.8), encoded by DMFJNH_00445.
- 2 H+ + Diisoheptadecanoylphosphatidylserine -> CO2 + Diisoheptadecanoylphosphatidylethanolamine in the cytosol. isoheptadecanoyl-phosphatidylserine decarboxylase (EC 4.1.1.65), encoded by DMFJNH_00440.
- L-Serine + CDP-1,2-dioctadec-11-enoylglycerol -> CMP + 2 H+ + phosphatidylserine dioctadec-11-enoyl in the cytosol. Phosphatidylserine syntase (n-C18:1) (EC 2.7.8.8), encoded by DMFJNH_00445.
- 2 H+ + phosphatidylserine dioctadec-11-enoyl -> CO2 + phosphatidylethanolamine dioctadec-11-enoyl in the cytosol. Phosphatidylserine decarboxylase (n-C18:1) (EC 4.1.1.65), encoded by DMFJNH_00440.
- H2O + Glycerophosphoserine <-> L-Serine + H+ + Glycerol-3-phosphate in the cytosol. Glycerophosphodiester phosphodiesterase (Glycerophosphoserine) (EC 3.1.4.46), encoded by DMFJNH_04740 or DMFJNH_06965 or DMFJNH_14350 or DMFJNH_14355 or DMFJNH_15235 or DMFJNH_16400 or DMFJNH_20495.
- L-Serine + CDP-1,2-ditetradec-7-enoylglycerol -> CMP + 2 H+ + phosphatidylserine ditetradec-7-enoyl in the cytosol. Phosphatidylserine syntase (n-C14:1) (EC 2.7.8.8), encoded by DMFJNH_00445.
- 2 H+ + phosphatidylserine ditetradec-7-enoyl -> CO2 + phosphatidylethanolamine ditetradec-7-enoyl in the cytosol. Phosphatidylserine decarboxylase (n-C14:1) (EC 4.1.1.65), encoded by DMFJNH_00440.
- L-Serine + CDP-1,2-dihexadecanoylglycerol -> CMP + 2 H+ + phosphatidylserine dihexadecanoyl in the cytosol. Phosphatidylserine syntase (n-C16:0) (EC 2.7.8.8), encoded by DMFJNH_00445.
- 2 H+ + phosphatidylserine dihexadecanoyl -> CO2 + phosphatidylethanolamine dihexadecanoyl in the cytosol. Phosphatidylserine decarboxylase (n-C16:0) (EC 4.1.1.65), encoded by DMFJNH_00440.
- 2 H+ + Glycerol-3-phosphate + Palmitoyl-ACP -> ACP + 1-hexadecanoyl-sn-glycerol 3-phosphate in the cytosol. glycerol-3-phosphate acyltransferase (C16:0) (EC 2.3.1.15), encoded by DMFJNH_05705 or DMFJNH_21455 or DMFJNH_21470.
- H2O + trdox + Peptide-L-methionine <-> trdrd + Peptide-L-methionine (R)-S-oxide in the cytosol. peptide-methionine:thioredoxin-disulfide S-oxidoreductase (EC 1.8.4.12), encoded by DMFJNH_01440.
- H2O2 + trdrd -> 2 H2O + trdox in the cytosol. hydrogen peroxide reductase (thioredoxin) (EC 1.11.1.-), encoded by DMFJNH_12890.
- H2O + Gly-Met <-> Glycine + L-Methionine in the cytosol. aminopeptidase (EC 3.4.13.18), encoded by DMFJNH_02105 or DMFJNH_19990.
- H2O + Gly-Leu <-> Glycine + L-Leucine in the cytosol. Gly-Leu aminopeptidase (EC 3.4.11.2), encoded by DMFJNH_02105 or DMFJNH_19990.
- H2O + gly-asn-L <-> Glycine + L-Asparagine in the cytosol. methionyl aminopeptidase, encoded by DMFJNH_02105 or DMFJNH_19990.
- H2O + ATP + GTP + Sulfate -> Phosphate + PPi + GDP + H+ + APS in the cytosol. Sulfate adenyltransferase, encoded by DMFJNH_16245 and DMFJNH_16250.
- Succinylbenzoyl-CoA -> CoA + 1-4-Dihydroxy-2-naphthoate in the cytosol. O-Succinylbenzoyl-CoA 1,4-dihydroxy-2-naphthoate-lyase (EC 4.1.3.36), encoded by DMFJNH_14230.
- FADH2 + Ubiquinone-8 -> FAD + H+ + Ubiquinol-8 in the cytosol. succinate dehyrdogenase, encoded by DMFJNH_04290 and DMFJNH_04295.
- H+ + Myristoyl-ACP + 1-tetradecanoyl-sn-glycerol 3-phosphate -> ACP + 1,2-ditetradecanoyl-sn-glycerol 3-phosphate in the cytosol. 1-tetradecanoyl-sn-glycerol 3-phosphate O-acyltransferase (n-C14:0) (EC 2.3.1.51), encoded by DMFJNH_11820 or DMFJNH_15415.
- CTP + 1,2-ditetradecanoyl-sn-glycerol 3-phosphate -> PPi + H+ + CDP-1,2-ditetradecanoylglycerol in the cytosol. CDP-diacylglycerol synthetase (n-C14:0) (EC 2.7.7.41), encoded by DMFJNH_09320 or DMFJNH_11825.
- CTP + 1,2-diisohexadecanoyl-sn-glycerol 3-phosphate -> PPi + H+ + CDP-1,2-diisohexadecanoylglycerol in the cytosol. isohexadecanoyl-phosphatidate cytidylyltransferase (EC 2.7.7.41), encoded by DMFJNH_09320 or DMFJNH_11825.
- H2O + LACT <-> D-Glucose + Galactose in the cytosol. Lactose galactohydrolase (EC 3.2.1.108, 3.2.1.23), encoded by DMFJNH_00245 or DMFJNH_01925 or DMFJNH_03140 or DMFJNH_03645 or DMFJNH_03900 or DMFJNH_04475 or DMFJNH_05365 or DMFJNH_05610 or DMFJNH_06480 or DMFJNH_07370 or DMFJNH_07530 or DMFJNH_09610 or DMFJNH_10105 or DMFJNH_10115 or DMFJNH_10140 or DMFJNH_10145 or DMFJNH_10150 or DMFJNH_10170 or DMFJNH_10275 or DMFJNH_10595 or DMFJNH_13705 or DMFJNH_14130 or DMFJNH_15525 or DMFJNH_15645 or DMFJNH_16565 or DMFJNH_18205 or DMFJNH_18230 or DMFJNH_18235 or DMFJNH_18280 or DMFJNH_19295 or DMFJNH_23055 or DMFJNH_23835 or DMFJNH_23875 or DMFJNH_26545 or DMFJNH_26880.
- H2O + Maltopentaose <-> D-Glucose + Maltotetraose in the cytosol. Maltodextrin glucosidase (maltopentaose), encoded by DMFJNH_10165.
- H2O + Maltohexaose <-> D-Glucose + Maltopentaose in the cytosol. Maltodextrin glucosidase (maltohexaose), encoded by DMFJNH_10165.
- D-Glucose <-> D-Fructose in the cytosol. D-glucose aldose-ketose-isomerase (EC 5.3.1.5), encoded by DMFJNH_19095.
- ATP + D-Fructose -> ADP + H+ + D-fructose-6-phosphate in the cytosol. ATP:D-fructose 6-phosphotransferase (EC 2.7.1.1, 2.7.1.4), encoded by DMFJNH_05430 or DMFJNH_23775.
- D-mannose-6-phosphate <-> D-fructose-6-phosphate in the cytosol. D-mannose-6-phosphate aldose-ketose-isomerase (EC 5.3.1.8), encoded by DMFJNH_16040 or DMFJNH_16040.
- D-glucose-6-phosphate <-> D-fructose-6-phosphate in the cytosol. D-glucose-6-phosphate aldose-ketose-isomerase (EC 5.3.1.9), encoded by DMFJNH_26940.
- H2O + alpha-Methyl-D-glucoside <-> D-Glucose + Methanol in the cytosol. beta-glucosidase (methyl-alpha-D-glucoside) (EC 3.2.1.21), encoded by DMFJNH_03275 or DMFJNH_04060 or DMFJNH_05400 or DMFJNH_05475 or DMFJNH_06835 or DMFJNH_06840 or DMFJNH_14290 or DMFJNH_16410 or DMFJNH_23885 or DMFJNH_23895 or DMFJNH_24340.
- H2O + beta-Methylglucoside <-> D-Glucose + Methanol in the cytosol. beta-glucosidase (EC 3.2.1.21), encoded by DMFJNH_03275 or DMFJNH_04060 or DMFJNH_05400 or DMFJNH_05475 or DMFJNH_06835 or DMFJNH_06840 or DMFJNH_14290 or DMFJNH_16410 or DMFJNH_23885 or DMFJNH_23895 or DMFJNH_24340.
- Maltose + Maltohexaose <-> D-Glucose + Maltoheptaose in the cytosol. Amylomaltase (maltohexaose) (EC 2.4.1.25), encoded by DMFJNH_00020.
- Phosphate + Maltopentaose <-> Glucose-1-phosphate + Maltotetraose in the cytosol. Maltodextrin phosphorylase (maltopentaose), encoded by DMFJNH_02990 or DMFJNH_21050.
- Phosphate + Glycogen <-> Glucose-1-phosphate + glycogen(n-1) in the cytosol. 1,4-alpha-glucan-branching enzyme, encoded by DMFJNH_02990 or DMFJNH_21050.
- Phosphate + Maltohexaose <-> Glucose-1-phosphate + Maltopentaose in the cytosol. Maltodextrin phosphorylase (maltohexaose), encoded by DMFJNH_02990 or DMFJNH_21050.
- CTP + 1,2-ditetradec-7-enoyl-sn-glycerol 3-phosphate -> PPi + H+ + CDP-1,2-ditetradec-7-enoylglycerol in the cytosol. CDP-diacylglycerol synthetase (n-C14:1) (EC 2.7.7.41), encoded by DMFJNH_09320 or DMFJNH_11825.
- NADH + H+ + 6-methyl-trans-oct-2-enoyl-ACP -> NAD + 6-methyl-octanoyl-ACP in the cytosol. 6-methyl-trans-oct-2-enoyl-ACP:NAD+ oxidoreductase (A-specific) (EC 1.3.1.0), encoded by DMFJNH_10315.
- H2O + Glycerophosphoglycerol -> H+ + Glycerol-3-phosphate + Glycerol in the cytosol. Glycerophosphodiester phosphodiesterase (Glycerophosphoglycerol) (EC 3.1.4.46), encoded by DMFJNH_04740 or DMFJNH_06965 or DMFJNH_14350 or DMFJNH_14355 or DMFJNH_15235 or DMFJNH_16400 or DMFJNH_20495.
- NADH + H+ + 12-methyl-trans-tetra-dec-2-enoyl-ACP -> NAD + 12-methyl-tetra-decanoyl-ACP in the cytosol. 12-methyl-trans-tetra-dec-2-enoyl-ACP:NAD+ oxidoreductase (A-specific) (EC 1.3.1.0), encoded by DMFJNH_10315.
- NADPH + H+ + 13-methyl-3-oxo-tetra-decanoyl-ACP <-> NADP + 13-methyl-3-hydroxy-tetra-decanoyl-ACP in the cytosol. 13-methyl-3-oxo-tetra-decanoyl-ACP:NADP+ oxidoreductase (EC 1.1.1.0), encoded by DMFJNH_08015 or DMFJNH_21385.
- H2O + ATP + Selenomethionine -> Phosphate + PPi + H+ + Se-Adenosylselenomethionine in the cytosol. ATP:L-selenomethione S-adenosyltransferase (EC 2.5.1.6), encoded by DMFJNH_04995.
- NADPH + H+ + 8-methyl-3-oxo-nonanoyl-ACP <-> NADP + 8-methyl-3-hydroxy-nonanoyl-ACP in the cytosol. 8-methyl-3-oxo-nonanoyl-ACP:NADP+ oxidoreductase (EC 1.1.1.0), encoded by DMFJNH_08015 or DMFJNH_21385.
- NAD + TTP -> NADP + H+ + dTDP in the cytosol. NAD kinase (dTTP) (EC 2.7.1.23), encoded by DMFJNH_08825.
- H2O + gly-pro-L -> Glycine + L-Proline in the cytosol. methionyl aminopeptidase, encoded by DMFJNH_02105 or DMFJNH_19990.
- H2O + Phosphatidylglycerophosphate dihexadec-9-enoyl -> Phosphate + H+ + Phosphatidylglycerol dihexadec-9-enoyl in the cytosol. phosphatidylglycerol phosphate phosphatase (n-C16:1) (EC 3.1.3.27), encoded by DMFJNH_22435.
- ATP + CoA + fa4 -> PPi + AMP + fa4coa in the cytosol. FACOAL150(anteiso) (EC 6.2.1.3), encoded by DMFJNH_00060 or DMFJNH_02685 or DMFJNH_06755 or DMFJNH_16785 or DMFJNH_19680 or DMFJNH_21450.
- CTP + 1,2-diisotetradecanoyl-sn-glycerol 3-phosphate -> PPi + H+ + CDP-1,2-diisotetradecanoylglycerol in the cytosol. isotetradecanoyl-phosphatidate cytidylyltransferase (EC 2.7.7.41), encoded by DMFJNH_09320 or DMFJNH_11825.
- H2O + N-Acetyl-D-glucosamine(anhydrous)N-Acetylmuramyl-tetrapeptide <-> N-Acetyl-D-glucosamine + 1,6-anhydrous-N-Acetylmuramyl-tetrapeptide in the cytosol. N-Acetyl-D-glucosamine(anhydrous)N-Acetylmuramyl-tetrapeptide beta -1,4-N-acetylglucosaminidase, encoded by DMFJNH_01160 or DMFJNH_07000.
- H2O + 1,6-anhydrous-N-Acetylmuramyl-tetrapeptide <-> L-alanine-D-glutamate-meso-2,6-diaminoheptanedioate-D-alanine + 1,6-anhydrous-N-Acetylmuramate in the cytosol. anhydrous-N-Acetylmuramyl-tetrapeptide amidase, encoded by DMFJNH_04895 or DMFJNH_09510 or DMFJNH_11720 or DMFJNH_14410 or DMFJNH_16180 or DMFJNH_17260 or DMFJNH_17555 or DMFJNH_19570 or DMFJNH_22405 or DMFJNH_22500 or DMFJNH_23140 or DMFJNH_23480 or DMFJNH_24750 or DMFJNH_25220 or DMFJNH_25385 or DMFJNH_25850 or DMFJNH_27875.
- H2O + N-Acetyl-D-glucosamine(anhydrous)N-Acetylmuramyl-tetrapeptide <-> L-alanine-D-glutamate-meso-2,6-diaminoheptanedioate-D-alanine + N-Acetyl-D-glucosamine(anhydrous)N-Acetylmuramic acid in the cytosol. N-Acetyl-D-glucosamine(anhydrous)N-Acetylmuramyl-tetrapeptide amidase, encoded by DMFJNH_04895 or DMFJNH_09510 or DMFJNH_11720 or DMFJNH_14410 or DMFJNH_16180 or DMFJNH_17260 or DMFJNH_17555 or DMFJNH_19570 or DMFJNH_22405 or DMFJNH_22500 or DMFJNH_23140 or DMFJNH_23480 or DMFJNH_24750 or DMFJNH_25220 or DMFJNH_25385 or DMFJNH_25850 or DMFJNH_27875.
- H2O + N-Acetyl-D-glucosamine(anhydrous)N-Acetylmuramyl-tripeptide <-> L-alanine-D-glutamate-meso-2,6-diaminoheptanedioate + N-Acetyl-D-glucosamine(anhydrous)N-Acetylmuramic acid in the cytosol. N-Acetyl-D-glucosamine(anhydrous)N-Acetylmuramyl-tripeptide amidase, encoded by DMFJNH_04895 or DMFJNH_09510 or DMFJNH_11720 or DMFJNH_14410 or DMFJNH_16180 or DMFJNH_17260 or DMFJNH_17555 or DMFJNH_19570 or DMFJNH_22405 or DMFJNH_22500 or DMFJNH_23140 or DMFJNH_23480 or DMFJNH_24750 or DMFJNH_25220 or DMFJNH_25385 or DMFJNH_25850 or DMFJNH_27875.
- H2O + 1,6-anhydrous-N-Acetylmuramyl-tripeptide <-> L-alanine-D-glutamate-meso-2,6-diaminoheptanedioate + 1,6-anhydrous-N-Acetylmuramate in the cytosol. anhydrous-N-Acetylmuramyl-tripeptide amidase, encoded by DMFJNH_04895 or DMFJNH_09510 or DMFJNH_11720 or DMFJNH_14410 or DMFJNH_16180 or DMFJNH_17260 or DMFJNH_17555 or DMFJNH_19570 or DMFJNH_22405 or DMFJNH_22500 or DMFJNH_23140 or DMFJNH_23480 or DMFJNH_24750 or DMFJNH_25220 or DMFJNH_25385 or DMFJNH_25850 or DMFJNH_27875.
- NADH + H+ + 8-methyl-trans-dec-2-enoyl-ACP -> NAD + 8-methyl-decanoyl-ACP in the cytosol. 8-methyl-trans-dec-2-enoyl-ACP:NAD+ oxidoreductase (A-specific) (EC 1.3.1.0), encoded by DMFJNH_10315.
- NADH + H+ + 14-methyl-trans-pentadec-2-enoyl-ACP -> NAD + 14-methyl-pentadecanoyl-ACP in the cytosol. 14-methyl-trans-pentadec-2-enoyl-ACP:NAD+ oxidoreductase (A-specific) (EC 1.3.1.0), encoded by DMFJNH_10315.
- NADPH + H+ + 4-methyl-3-oxo-pentanoyl-ACP <-> NADP + 4-methyl-3-hydroxy-pentanoyl-ACP in the cytosol. 4-methyl-3-oxo-pentanoyl-ACP:NADP+ oxidoreductase (EC 1.1.1.0), encoded by DMFJNH_08015 or DMFJNH_21385.
- NADH + H+ + 13-methyl-trans-tetra-dec-2-enoyl-ACP -> NAD + 13-methyl-tetra-decanoyl-ACP in the cytosol. 13-methyl-trans-tetra-dec-2-enoyl-ACP:NAD+ oxidoreductase (A-specific) (EC 1.3.1.0), encoded by DMFJNH_10315.
- NADPH + H+ + 10-methyl-3-oxo-undecanoyl-ACP <-> NADP + 10-methyl-3-hydroxy-undecanoyl-ACP in the cytosol. 10-methyl-3-oxo-undecanoyl-ACP:NADP+ oxidoreductase (EC 1.1.1.0), encoded by DMFJNH_08015 or DMFJNH_21385.
- NADPH + H+ + 5-methyl-3-oxo-hexanoyl-ACP <-> NADP + 5-methyl-3-hydroxy-hexanoyl-ACP in the cytosol. 5-methyl-3-oxo-hexanoyl-ACP:NADP+ oxidoreductase (EC 1.1.1.0), encoded by DMFJNH_08015 or DMFJNH_21385.
- 5-methyl-3-hydroxy-hexanoyl-ACP <-> H2O + 5-methyl-trans-hex-2-enoyl-ACP in the cytosol. 5-methyl-3-hydroxy-hexanoyl-ACP hydro-lyase (EC 4.2.1.0), encoded by DMFJNH_10400.
- NADH + H+ + 5-methyl-trans-hex-2-enoyl-ACP -> NAD + 5-methyl-hexanoyl-ACP in the cytosol. 5-methyl-trans-hex-2-enoyl-ACP:NAD+ oxidoreductase (A-specific) (EC 1.3.1.0), encoded by DMFJNH_10315.
- 24 CDPglycerol + Diglucosyl-1,2 diisoheptadecanoylglycerol <-> 24 CMP + 24 H+ + Isoheptadecanoyllipoteichoic acid (n=24), linked, unsubstituted in the cytosol. isoheptadecanoyl-lipoteichoic acid synthesis (n=24), linked, unsubstituted (EC 2.7.8.12), encoded by DMFJNH_03410 or DMFJNH_23540 or DMFJNH_23545.
- ATP + NH3 + Undecaprenyl-diphospho-N-acetylmuramoyl-(N-acetylglucosamine)-L-alanyl-D-glutamyl-L-lysyl-D-alanyl-D-alanine -> ADP + Phosphate + H+ + Undecaprenyl-diphospho-N-acetylmuramoyl-(N-acetylglucosamine)-L-alanyl-D-glutaminyl-L-lysyl-D-alanyl-D-alanine in the cytosol. Undecaprenyl-diphospho-N-acetylmuramoyl-(N-acetylglucosamine)- (EC 6.3.1.2), encoded by DMFJNH_19140.
- Inositol 1-phosphate <-> D-glucose-6-phosphate in the cytosol. myo-Inositol-1-phosphate synthase, encoded by DMFJNH_22440.
- NADH + H+ + 10-methyl-trans-undec-2-enoyl-ACP -> NAD + 10-methyl-undecanoyl-ACP in the cytosol. 10-methyl-trans-undec-2-enoyl-ACP:NAD+ oxidoreductase (A-specific) (EC 1.3.1.0), encoded by DMFJNH_10315.
- NADH + H+ + 6-methyl-trans-hept-2-enoyl-ACP -> NAD + 6-methyl-heptanoyl-ACP in the cytosol. 6-methyl-trans-hept-2-enoyl-ACP:NAD+ oxidoreductase (A-specific) (EC 1.3.1.0), encoded by DMFJNH_10315.
- 24 CDPglycerol + Diglucosyl-1,2 distearoylglycerol <-> 24 CMP + 24 H+ + Stearoyllipoteichoic acid (n=24), linked, unsubstituted in the cytosol. stearoyl-lipoteichoic acid synthesis (n=24), linked, unsubstituted (EC 2.7.8.12), encoded by DMFJNH_03410 or DMFJNH_23540 or DMFJNH_23545.
- 24 UDP-N-acetylglucosamine + Stearoyllipoteichoic acid (n=24), linked, unsubstituted <-> 24 UDP + Stearoyllipoteichoic acid (n=24), linked, N-acetyl-D-glucosamine in the cytosol. stearoyl-lipoteichoic acid synthesis (n=24), linked, N-acetylglucosamine substituted (EC 2.7.8.-), encoded by DMFJNH_14810 or DMFJNH_03455 or DMFJNH_13090 or DMFJNH_20160.
- 24 UDP-glucose + Stearoyllipoteichoic acid (n=24), linked, unsubstituted <-> 24 UDP + Stearoyllipoteichoic acid (n=24), linked, glucose substituted in the cytosol. stearoyl-lipoteichoic acid synthesis (n=24), linked, glucose substituted (EC 2.4.1.52), encoded by DMFJNH_21420.
- H+ + dATP + GMP <-> GDP + dADP in the cytosol. guanylate kinase (GMP:dATP), encoded by DMFJNH_25760.
- (R)-3-hydroxy-cis-dodec-5-enoyl-[acyl-carrier protein] <-> H2O + trans-3-cis-5-dodecenoyl-[acyl-carrier protein] in the cytosol. 3-hydroxyacyl-[acyl-carrier-protein] dehydratase (n-C12:1) (EC 4.2.1.61), encoded by DMFJNH_10400.
- CTP + 1,2-dioctadecanoyl-sn-glycerol 3-phosphate -> PPi + H+ + CDP-1,2-dioctadecanoylglycerol in the cytosol. CDP-diacylglycerol synthetase (n-C18:0) (EC 2.7.7.41), encoded by DMFJNH_09320 or DMFJNH_11825.
- H2O + two linked disacharide pentapeptide and tetrapeptide murein units (uncrosslinked, middle of chain) <-> D-Alanine + two linked disacharide tetrapeptide murein units (uncrosslinked, middle of chain) in the cytosol. murein D,D-carboxypeptidase (murein5p4p) (periplasm) (EC 3.4.16.4), encoded by DMFJNH_04830.
- H2O + UDP-N-acetylmuramoyl-L-alanyl-D-gamma-glutamyl-meso-2,6-diaminopimelate-D-alanine <-> D-Alanine + UDP-N-acetylmuramoyl-L-alanyl-D-gamma-glutamyl-meso-2-6-diaminopimelate in the cytosol. UDP-N-acetylmuramoyl-L-alanyl-D-gamma-glutamyl-meso-2,6-diaminopimelate-D-alanine L,D-carboxypeptidase, encoded by DMFJNH_01680.
- H2O + two disacharide linked murein units, pentapeptide crosslinked tetrapeptide (A2pm->D-ala) (middle of chain) <-> D-Alanine + two disacharide linked murein units, tetrapeptide corsslinked tetrapeptide (A2pm->D-ala) (middle of chain) in the cytosol. murein D,D-carboxypeptidase (murein5px4p) (periplasm) (EC 3.4.16.4), encoded by DMFJNH_04830.
- H2O + two disacharide linked murein units, tetrapeptide corsslinked tetrapeptide (A2pm->D-ala) (middle of chain) <-> two linked disacharide tetrapeptide murein units (uncrosslinked, middle of chain) in the cytosol. murein D,D-endopeptidase (murein4px4p) (periplasm), encoded by DMFJNH_04830.
- 2 H2O + Arabinan -> 3 L-Arabinose in the cytosol. alpha-N-arabinofuranosidase (EC 3.2.1.55), encoded by DMFJNH_15925.
- CTP + 1,2-didodecanoyl-sn-glycerol 3-phosphate -> PPi + H+ + CDP-1,2-didodecanoylglycerol in the cytosol. CDP-diacylglycerol synthetase (n-C12:0) (EC 2.7.7.41), encoded by DMFJNH_09320 or DMFJNH_11825.
- NADPH + H+ + 7-methyl-3-oxo-octanoyl-ACP <-> NADP + 7-methyl-3-hydroxy-octanoyl-ACP in the cytosol. 7-methyl-3-oxo-octanoyl-ACP:NADP+ oxidoreductase (EC 1.1.1.0), encoded by DMFJNH_08015 or DMFJNH_21385.